One subsystem of AGORA2 Lactococcus lactis subsp cremoris SK11, a genome-scale metabolic model of Lactococcus lactis subsp cremoris SK11, version 2.01: 9 reactions and 8 genes.
Reactions are grouped by the subsystem they have in other AGORA2 strains.

1. 5aizc decarboxylase, EC 4.1.1.21
   5-amino-1-(5-phospho-D-ribosyl)imidazole-4-carboxylate + proton → 5-amino-1-(5-phospho-D-ribosyl)imidazole + Carbon dioxide  (cytoplasm)
   Genes: (LACR_RS07690 and LACR_RS07695) or LACR_RS07690 or LACR_RS07695

2. Adenosine Deaminase, EC 3.5.4.4
   Adenosine + Water + proton → Inosine + Ammonium  (cytoplasm)
   Genes: LACR_RS01550

3. Purine-Nucleoside Phosphorylase (Inosine), EC 2.4.2.1, 2.4.2.15
   Inosine + hydrogenphosphate ⇌ Hypoxanthine + alpha-D-Ribose 1-phosphate  (cytoplasm)
   Genes: LACR_RS04795

4. Purine-Nucleoside Phosphorylase (Deoxyinosine), EC 2.4.2.1, 2.4.2.4
   Deoxyinosine + hydrogenphosphate ⇌ 2-Deoxy-D-ribose 1-phosphate + Hypoxanthine  (cytoplasm)
   Genes: LACR_RS04795

5. Purine-Nucleoside Phosphorylase (Deoxyadenosine), EC 2.4.2.1
   2-deoxyadenosine + hydrogenphosphate ⇌ 2-Deoxy-D-ribose 1-phosphate + Adenine  (cytoplasm)
   Genes: LACR_RS04795

6. Purine-Nucleoside Phosphorylase (Deoxyguanosine), EC 2.4.2.1, 2.4.2.4
   Deoxyguanosine + hydrogenphosphate ⇌ 2-Deoxy-D-ribose 1-phosphate + Guanine  (cytoplasm)
   Genes: LACR_RS04795

7. Purine-Nucleoside Phosphorylase (Guanosine), EC 2.4.2.1, 2.4.2.15
   Guanosine + hydrogenphosphate ⇌ Guanine + alpha-D-Ribose 1-phosphate  (cytoplasm)
   Genes: LACR_RS04795

8. 5-Nucleotidase (IMP), EC 3.1.3.5, 3.1.3.99
   Water + IMP → Inosine + hydrogenphosphate  (cytoplasm)
   Genes: LACR_RS05730

9. xanthine phosphoribosyltransferase, EC 2.4.2.22, 2.4.2.8
   5-Phospho-alpha-D-ribose 1-diphosphate + Xanthine → Diphosphate + Xanthosine 5-phosphate  (cytoplasm)
   Genes: LACR_RS00085 or LACR_RS07730 or LACR_RS06070

Subsystem: Purine catabolism